Tropane, piperidine and pyridine alkaloid biosynthesis in Staphylococcus aureus (strain ED98)
Subsystem of Path2Models BMID000000140730, a genome-scale metabolic model of Staphylococcus aureus (strain ED98). It holds 2 reactions and 2 genes.
The model assigns no subsystems; reactions are grouped by the KEGG pathway of their KEGG reaction, so a group may be only a fragment of its pathway. Arrows are two-way because the pipeline did not curate directions.

1. L-Phenylalanine:2-oxoglutarate aminotransferase (MNXR32168_i), EC 2.6.1.1, 2.6.1.24, 2.6.1.42, 2.6.1.5, 2.6.1.57, 2.6.1.58, 2.6.1.60, 2.6.1.7, 2.6.1.9
   2-oxoglutarate + L-phenylalanine <-> keto-phenylpyruvate + L-glutamate  (intracellular)
   Genes: SAAV_0685 or SAAV_2750

2. L-phenylalanine:pyruvate aminotransferase (MNXR8072_i), EC 2.6.1.58
   pyruvate + L-phenylalanine <-> keto-phenylpyruvate + L-alanine zwitterion  (intracellular)
   Genes: SAAV_0685 or SAAV_2750

Genes: SAAV_0685, SAAV_2750